AGORA2 Staphylococcus lugdunensis HKU09 01: Ubiquinone and other terpenoid-quinone biosynthesis
Organism: Staphylococcus lugdunensis HKU09 01
18 reactions and 11 genes.

1. Hydroxybenzoate octaprenyltransferase, EC 2.5.1.39
   4-hydroxybenzoate + all-trans-Octaprenyl diphosphate -> 3-Octaprenyl-4-hydroxybenzoate + Diphosphate  (cytosol)
   MetaNetX MNXR55621

2. Octaprenyl-hydroxybenzoate decarboxylase, EC 4.1.1.-
   3-Octaprenyl-4-hydroxybenzoate + H+ -> 2-Octaprenylphenol + CO2  (cytosol)
   MetaNetX MNXR3978

3. 2-Octaprenylphenol hydroxylase (anaerobic)
   2-Octaprenylphenol + 2 ATP + 3 H2O + NAD+ -> 2-Octaprenyl-6-hydroxyphenol + 2 ADP + 3 H+ + NADH + 2 phosphate  (cytosol)
   MetaNetX MNXR3981

4. 2-octaprenyl-6-hydroxyphenol methylase, EC 2.1.1.222, 2.1.1.64
   2-Octaprenyl-6-hydroxyphenol + S-Adenosyl-L-methionine -> 2-Octaprenyl-6-methoxyphenol + S-Adenosyl-L-homocysteine + H+  (cytosol)
   MetaNetX MNXR3953

5. 2-octaprenyl-6-methoxyphenol hydroxylase (anaerobic), EC 1.14.13.-
   2-Octaprenyl-6-methoxyphenol + 2 ATP + 3 H2O + NAD+ -> 2-Octaprenyl-6-methoxy-1,4-benzoquinol + 2 ADP + 3 H+ + NADH + 2 phosphate  (cytosol)

6. 2-Octaprenyl-6-methoxy-benzoquinol methylase, EC 2.1.1.201
   2-Octaprenyl-6-methoxy-1,4-benzoquinol + S-Adenosyl-L-methionine -> 2-Octaprenyl-3-methyl-6-methoxy- 1,4-benzoquinol + S-Adenosyl-L-homocysteine + H+  (cytosol)
   MetaNetX MNXR69584

7. 2-Octaprenyl-3-methyl-6-methoxy-1,4-benzoquinol hydroxylase (anaerobic), EC 1.14.13.-
   2-Octaprenyl-3-methyl-6-methoxy- 1,4-benzoquinol + 2 ATP + 3 H2O + NAD+ -> 2-Octaprenyl-3-methyl-5-hydroxy-6-methoxy-1,4-benzoquinol + 2 ADP + 3 H+ + NADH + 2 phosphate  (cytosol)
   MetaNetX MNXR69587

8. 3-Dimethylubiquinonol 3-methyltransferase, EC 2.1.1.64
   2-Octaprenyl-3-methyl-5-hydroxy-6-methoxy-1,4-benzoquinol + S-Adenosyl-L-methionine -> S-Adenosyl-L-homocysteine + H+ + Ubiquinol-8  (cytosol)
   MetaNetX MNXR1632

9. S-adenosylmethione:2-demthylmenaquinone methyltransferase (menaquinone 8)
   2-Demethylmenaquinone 8 + S-Adenosyl-L-methionine <-> S-Adenosyl-L-homocysteine + H+ + Menaquinone 8  (cytosol)
   Genes: 698737.3.1374.peg or 698737.3.1812.peg
   MetaNetX MNXR68360

10. isochorismate synthase, EC 5.4.99.6
   chorismate <-> Isochorismate  (cytosol)
   Genes: 698737.3.1771.peg
   MetaNetX MNXR3070

11. 2-succinyl-5-enolpyruvyl-6-hydroxy-3-cyclohexene-1-carboxylic-acid synthase, EC 2.2.1.9
   2-Oxoglutarate + H+ + Isochorismate -> 2-Succinyl-5-enolpyruvyl-6-hydroxy-3-cyclohexene-1-carboxylate + CO2  (cytosol)
   Genes: 698737.3.1770.peg
   MetaNetX MNXR57284

12. 2-succinyl-6-hydroxy-2,4-cyclohexadiene-1-carboxylate synthase, EC 4.2.99.20
   2-Succinyl-5-enolpyruvyl-6-hydroxy-3-cyclohexene-1-carboxylate -> 2-Succinyl-6-hydroxy-2,4-cyclohexadiene-1-carboxylate + Pyruvate  (cytosol)
   Genes: 698737.3.1769.peg
   MetaNetX MNXR57288

13. O-succinylbenzoate-CoA synthase, EC 4.2.1.-
   2-Succinyl-6-hydroxy-2,4-cyclohexadiene-1-carboxylate -> H2O + o-Succinylbenzoate  (cytosol)
   Genes: 698737.3.1081.peg
   MetaNetX MNXR4945

14. o-succinylbenzoate-CoA ligase, EC 6.2.1.26
   ATP + CoA + o-Succinylbenzoate -> AMP + Diphosphate + O-Succinylbenzoyl-CoA  (cytosol)
   Genes: 698737.3.1080.peg
   MetaNetX MNXR4944

15. 1,4-dihydroxy-2-naphthoyl-CoA synthase
   H+ + O-Succinylbenzoyl-CoA -> 1,4-Dihydroxy-2-naphthoyl-CoA + H2O  (cytosol)
   Genes: 698737.3.peg.1768

16. 1,4-dihydroxy-2-naphthoyl-CoA hydrolase
   1,4-Dihydroxy-2-naphthoyl-CoA + H2O -> CoA + 1,4-Dihydroxy-2-naphthoate + H+  (cytosol)
   Genes: 698737.3.1853.peg

17. 1,4-dihydroxy-2-naphthoate octaprenyltransferase
   1,4-Dihydroxy-2-naphthoate + all-trans-Octaprenyl diphosphate -> 2-Demethylmenaquinone 8 + CO2 + H+ + Diphosphate  (cytosol)
   Genes: 698737.3.1772.peg

18. naphthoate synthase, EC 4.1.3.36
   O-Succinylbenzoyl-CoA -> CoA + 1,4-Dihydroxy-2-naphthoate  (cytosol)
   Genes: 698737.3.1768.peg
   MetaNetX MNXR3857

Genes: 698737.3.1374.peg, 698737.3.1812.peg, 698737.3.1772.peg, 698737.3.peg.1768, 698737.3.1771.peg, 698737.3.1853.peg, 698737.3.1768.peg, 698737.3.1770.peg, 698737.3.1769.peg, 698737.3.1080.peg, 698737.3.1081.peg